4F10 (sirno/niche_expansion_data): Aromatic Acid Breakdown
Organism: an organism or community that the file does not name
3 reactions and 2 genes.
The model file names no subsystems; reactions are grouped by the subsystem or pathway that their identifiers have in BiGG, VMH, KEGG or MetaCyc, so a group may be only a fragment of its pathway.

- H+ [periplasm] + 3 Hydroxyphenylacetic acid [periplasm] → H+ [cytosol] + 3 Hydroxyphenylacetic acid [cytosol]. HPA permease, encoded by SEED_fig_6666666_336700_peg_185.
- H+ + NADH + O2 + 3 Hydroxyphenylacetic acid → H2O + NAD+ + 3-4-Dihydroxyphenylacetate in the cytosol. HPA monooxygenase (EC 1.14.14.9), no gene assigned.
- Phenylacetic acid [extracellular space] ⇌ Phenylacetic acid [periplasm]. Phenylacetic acid transport via outer membrane porin, encoded by SEED_fig_6666666_336700_peg_3077.